AGORA2 Ureaplasma urealyticum serovar 2 str ATCC 27814: Glycolysis/gluconeogenesis
Organism: Ureaplasma urealyticum serovar 2 str ATCC 27814
11 reactions and 13 genes.

1. Enolase, EC 4.2.1.11
   D-Glycerate 2-phosphate ⇌ H2O + Phosphoenolpyruvate  (cytosol)
   Genes: 626096.4.174_3.peg

2. Pyruvate Kinase, EC 2.7.1.40
   ADP + H+ + Phosphoenolpyruvate → ATP + Pyruvate  (cytosol)
   Genes: 626096.4.176_36.peg

3. Phosphofructokinase, EC 2.7.1.11
   ATP + D-Fructose 6-phosphate → ADP + D-Fructose 1,6-bisphosphate + H+  (cytosol)
   Genes: 626096.4.175_22.peg

4. Fructose-Bisphosphate Aldolase, EC 4.1.2.13
   D-Fructose 1,6-bisphosphate ⇌ Dihydroxyacetone phosphate + Glyceraldehyde 3-phosphate  (cytosol)
   Genes: 626096.4.661_5.peg

5. Triose-Phosphate Isomerase, EC 5.3.1.1
   Dihydroxyacetone phosphate ⇌ Glyceraldehyde 3-phosphate  (cytosol)
   Genes: 626096.4.171_45.peg

6. glyceraldehyde-3-phosphate dehydrogenase (NADP+) irreversible
   Glyceraldehyde 3-phosphate + H2O + NADP+ → 3-Phospho-D-glycerate + 2 H+ + NADPH  (cytosol)
   Genes: UUR2_RS01890

7. Phosphoglycerate Kinase, EC 2.7.2.3
   3-Phospho-D-glycerate + ATP ⇌ 3-Phospho-D-glyceroyl phosphate + ADP  (cytosol)
   Genes: 626096.4.276_30.peg

8. Diphosphoglyceromutase, EC 5.4.2.4
   3-Phospho-D-glyceroyl phosphate ⇌ 2,3-bisphosphonato-D-glycerate(5-) + H+  (cytosol)
   Genes: WP_004025712.1

9. D-Glyceraldehyde-3-phosphate:NADP+ oxidoreductase(phosphorylating), EC 1.2.1.13, 1.2.1.59
   Glyceraldehyde 3-phosphate + NADP+ + phosphate ⇌ 3-Phospho-D-glyceroyl phosphate + H+ + NADPH  (cytosol)
   Genes: 626096.4.363_12.peg

10. Phosphoglycerate Mutase, EC 5.4.2.1, 5.4.2.11, 5.4.2.12
   D-Glycerate 2-phosphate ⇌ 3-Phospho-D-glycerate  (cytosol)
   Genes: 626096.4.172_34.peg

11. Phosphofructokinase, EC 2.7.1.11
   ATP + D-Tagatose 6-phosphate → ADP + H+ + D-Tagatose 1,6-biphosphate  (cytosol)
   Genes: (WP_004025669.1 or UUR2_RS00915) or UUR2_RS00520